Glutathione metabolism - Erwinia pyrifoliae Ep1/96
KEGG pathway epy00480
Organism: Erwinia pyrifoliae Ep1/96 (Prokaryotes > Bacteria > Enterobacteria > Erwinia)
The steps and any description are KEGG's general ones. This genome's genes are matched to them by orthology.
Class: Metabolism > Metabolism of other amino acids

## Glutathione biosynthesis, glutamate => glutathione (module M00118, complete in this genome)
(1) L-Glutamate => gamma-L-Glutamyl-L-cysteine. ATP + L-Glutamate + L-Cysteine <=> ADP + Orthophosphate + gamma-L-Glutamyl-L-cysteine (R00894, EC 6.3.2.2). Catalysed by glutamate---cysteine ligase: gshA (EpC_27880).
(2) gamma-L-Glutamyl-L-cysteine => Glutathione. ATP + gamma-L-Glutamyl-L-cysteine + Glycine <=> ADP + Orthophosphate + Glutathione (R00497, EC 6.3.2.3). Catalysed by glutathione synthase: rimK (EpC_29810).

## Further reactions
- 5-Oxoproline => L-Glutamate. ATP + 5-Oxoproline + 2 H2O <=> ADP + Orthophosphate + L-Glutamate (R00251, EC 3.5.2.9). Catalysed by 5-oxoprolinase (ATP-hydrolysing) subunit A: EpC_24480; 5-oxoprolinase (ATP-hydrolysing) subunit B: EpC_24500; 5-oxoprolinase (ATP-hydrolysing) subunit C: EpC_24490.
- NADPH + Glutathione disulfide => NADP+ + Glutathione. 2 Glutathione + NADP+ <=> Glutathione disulfide + NADPH + H+ (R00115, EC 1.8.1.7). Catalysed by glutathione reductase (NADPH): gor (EpC_35340).
- Glutathione => Glutathione disulfide. Hydrogen peroxide + 2 Glutathione <=> Glutathione disulfide + 2 H2O (R00274, EC 1.11.1.9). Catalysed by glutathione peroxidase: btuE (EpC_19200).
- Glutathione => Cys-Gly + L-Glutamate. Glutathione + H2O <=> Cys-Gly + L-Glutamate (R00494, EC 3.4.19.13). Catalysed by gamma-glutamyltranspeptidase / glutathione hydrolase: ggt (EpC_31200), EpC_34730.
- Cys-Gly => Glycine + L-Cysteine. Cys-Gly + H2O <=> L-Cysteine + Glycine (R00899, EC 3.4.11.1, 3.4.11.2, 3.4.11.23, 3.4.13.-). Catalysed by leucyl aminopeptidase: pepA (EpC_03840); aminopeptidase N: pepN (EpC_22530); dipeptidase D: pepD (EpC_27210); PepB aminopeptidase: pepB (EpC_10300).
- Glutathione + L-Amino acid => (5-L-Glutamyl)-L-amino acid + Cys-Gly. Glutathione + L-Amino acid <=> Cys-Gly + (5-L-Glutamyl)-L-amino acid (R01262, EC 2.3.2.2). Catalysed by gamma-glutamyltranspeptidase / glutathione hydrolase: ggt, EpC_34730.
- RX + Glutathione => R-S-Glutathione. RX + Glutathione <=> Halide + R-S-Glutathione (R03522, EC 2.5.1.18). Catalysed by glutathione S-transferase: gst (EpC_18770), EpC_32810.
- R-S-Glutathione => R-S-Cysteinylglycine + L-Glutamate. R-S-Glutathione + H2O <=> R-S-Cysteinylglycine + L-Glutamate (R03916, EC 2.3.2.2). Catalysed by gamma-glutamyltranspeptidase / glutathione hydrolase: ggt, EpC_34730.
- R-S-Cysteinylglycine => S-Substituted L-cysteine + Glycine. R-S-Cysteinylglycine + H2O <=> S-Substituted L-cysteine + Glycine (R04951, EC 3.4.11.1, 3.4.11.2, 3.4.11.23, 3.4.13.-). Catalysed by leucyl aminopeptidase: pepA; aminopeptidase N: pepN; dipeptidase D: pepD; PepB aminopeptidase: pepB.
- Glutathione <=> Cys-Gly + 5-Oxoproline (R11861, EC 4.3.2.7). Catalysed by glutathione-specific gamma-glutamylcyclotransferase: chaC (EpC_19560).
- Glutathione => Glutathione disulfide. 2 Glutathione + ROOH <=> Glutathione disulfide + H2O + ROH (R12578, EC 1.11.1.27). Catalysed by glutathione-dependent peroxiredoxin: EpC_01600.
- NADP+ => NADPH. Isocitrate + NADP+ <=> 2-Oxoglutarate + CO2 + NADPH + H+ (R00267, EC 1.1.1.42). Catalysed by isocitrate dehydrogenase: icd (EpC_20880).
- NADP+ => NADPH. 6-Phospho-D-gluconate + NADP+ <=> D-Ribulose 5-phosphate + CO2 + NADPH + H+ (R01528, EC 1.1.1.44). Catalysed by 6-phosphogluconate dehydrogenase: gnd (EpC_14090).
- NADP+ => NADPH. beta-D-Glucose 6-phosphate + NADP+ <=> D-Glucono-1,5-lactone 6-phosphate + NADPH + H+ (R02736, EC 1.1.1.363, 1.1.1.49). Catalysed by glucose-6-phosphate 1-dehydrogenase: zwf (EpC_15740).
- L-Ornithine => Putrescine. L-Ornithine <=> Putrescine + CO2 (R00670, EC 4.1.1.17). Catalysed by ornithine decarboxylase: speC (EpC_30030).
- Putrescine => Spermidine. S-Adenosylmethioninamine + Putrescine <=> 5'-Methylthioadenosine + Spermidine (R01920, EC 2.5.1.16). Catalysed by spermidine synthase: EpC_01140, speE (EpC_08210).
- Cadaverine => Aminopropylcadaverine. S-Adenosylmethioninamine + Cadaverine <=> 5'-Methylthioadenosine + Aminopropylcadaverine (R08359, EC 2.5.1.16). Catalysed by spermidine synthase: EpC_01140, speE.

## Modules complete in this genome
- Glutathione biosynthesis, glutamate => glutathione (M00118)
